Unassigned in Streptococcus mutans 14D
Subsystem of AGORA2 Streptococcus mutans 14D, a genome-scale metabolic model of Streptococcus mutans 14D, version 2.01. It holds 4 reactions and 9 genes.

1. Oxaloacetate Decarboxylase (OAADC), EC 1.1.1.38, 1.1.1.40, 4.1.1.-, 4.1.1.3
   H+ + Oxaloacetate -> CO2 + Pyruvate  (cytosol)
   Genes: SMU92_RS09465 or SMU92_RS09430 or SMU92_RS09435 or (WP_002277988.1 or SMU92_RS05920)

2. ATP:(R)-Glycerate 3-Phosphotransferase Ec:2.7.1.31 (r0339)
   ATP + D-glycerate -> 3-Phospho-D-glycerate + ADP + H+  (cytosol)
   Genes: (SMU92_RS03400 or WP_002277706.1) or SMU92_RS05840

3. Isocitrate:NADP+ Oxidoreductase (Decarboxylating) Ec:1.1.1.42 (r0422)
   Isocitrate + NADP+ <-> oxalatosuccinate(3-) + H+ + NADPH  (cytosol)
   Genes: SMU92_RS06735

4. Oxalosuccinate:NADP+ Oxidoreductase (Decarboxylating) Ec:1.1.1.42 (r0082)
   oxalatosuccinate(3-) + H+ -> 2-Oxoglutarate + CO2  (cytosol)
   Genes: SMU92_RS06735

Genes: SMU92_RS09465, SMU92_RS09430, SMU92_RS09435, WP_002277988.1, SMU92_RS05920, SMU92_RS06735, SMU92_RS03400, WP_002277706.1, SMU92_RS05840